One subsystem of B_producta (DriesClose/Validation-PaRMMoSaHN), a genome-scale metabolic model of an organism or community that the file does not name: 31 reactions and 26 genes.

reaction | equation | compartment | EC | gene rule | PMID
ATP phosphohydrolase (protein-secreting) | H2O + ATP => Phosphate + H+ + ADP | cytosol | 7.1.2.2, 3.6.3.14 | (OCPOBL_09845 and (OCPOBL_09855 or OCPOBL_16515 or OCPOBL_17580)) or OCPOBL_00865 or OCPOBL_00870 or OCPOBL_01850 or OCPOBL_01920 or OCPOBL_02400 or OCPOBL_02405 or OCPOBL_03790 or OCPOBL_08860 or OCPOBL_08865 or OCPOBL_10140 or OCPOBL_10145 or OCPOBL_10250 or OCPOBL_15060 or OCPOBL_16585 or OCPOBL_17610 or OCPOBL_24365 or OCPOBL_24370 or OCPOBL_25305 or OCPOBL_25310 or OCPOBL_28795 | -
UTP phosphohydrolase | H2O + UTP => Phosphate + H+ + UDP | cytosol | 3.6.1.15 | - | -
Adenosine 5'-monophosphate phosphohydrolase | H2O + AMP => Phosphate + Adenosine | cytosol | 3.1.3.5 | OCPOBL_11920 | -
GTP phosphohydrolase (vesicle-releasing) | H2O + GTP => Phosphate + H+ + GDP | cytosol | 3.6.1.15 | - | -
Cytidine-5'-monophosphate phosphohydrolase | H2O + CMP => Phosphate + Cytidine | cytosol | 3.1.3.5 | OCPOBL_11920 | -
UTP:ammonia ligase(ADP-forming) | NH3 + ATP + UTP => Phosphate + 2 H+ + ADP + CTP | cytosol | 6.3.4.2 | OCPOBL_18785 | -
CTP phosphohydrolase | H2O + CTP => Phosphate + H+ + CDP | cytosol | 3.6.1.15 | - | -
UTP:L-glutamine amido-ligase (ADP-forming) | H2O + ATP + L-Glutamine + UTP => Phosphate + 2 H+ + ADP + L-Glutamate + CTP | cytosol | 6.3.4.2 | OCPOBL_18785 | -
Thiamin diphosphate phosphohydrolase | H2O + TPP => Phosphate + 2 H+ + Thiamine phosphate | cytosol | 3.6.1.15 | - | -
ITP phosphohydrolase | H2O + ITP => Phosphate + H+ + IDP | cytosol | 3.6.1.15 | - | -
Uridine 5'-monophosphate phosphohydrolase | H2O + UMP => Phosphate + Uridine | cytosol | 3.1.3.5 | OCPOBL_11920 | -
Inosine 5'-monophosphate phosphohydrolase | H2O + IMP => Phosphate + Inosine | cytosol | 3.1.3.5 | OCPOBL_11920 | -
Guanosine 5'-monophosphate phosphohydrolase | H2O + GMP => Phosphate + Guanosine | cytosol | 3.1.3.5 | OCPOBL_11920 | -
Thymidylate 5'-phosphohydrolase | H2O + dTMP => Phosphate + Thymidine | cytosol | 3.1.3.5 | OCPOBL_11920 | -
2'-Deoxycytidine 5'-monophosphate phosphohydrolase | H2O + dCMP => Phosphate + Deoxycytidine | cytosol | 3.1.3.5 | OCPOBL_11920 | -
2'-Deoxyguanosine 5'-monophosphate phosphohydrolase | H2O + dGMP => Phosphate + Deoxyguanosine | cytosol | 3.1.3.5 | OCPOBL_11920 | -
2'-Deoxyadenosine 5'-monophosphate phosphohydrolase | H2O + dAMP => Phosphate + Deoxyadenosine | cytosol | 3.1.3.5 | OCPOBL_11920 | -
2'-Deoxyuridine 5'-monophosphate phosphohydrolase | H2O + dUMP => Phosphate + Deoxyuridine | cytosol | 3.1.3.5 | OCPOBL_11920 | -
NTP phosphohydrolase | H2O + NTP => Phosphate + H+ + NDP | cytosol | 3.6.1.15 | - | -
Nicotinamide ribonucleotide phosphohydrolase | H2O + Nicotinamide ribonucleotide => Phosphate + N-Ribosylnicotinamide | cytosol | 3.1.3.5 | OCPOBL_11920 | -
dUTP nucleotidohydrolase | H2O + dUTP => Phosphate + H+ + dUDP | cytosol | 3.6.1.15 | - | -
Xanthosine 5'-phosphate phosphohydrolase | H2O + XMP => Phosphate + Xanthosine | cytosol | 3.1.3.5 | OCPOBL_11920 | -
Nicotinate D-ribonucleotide phosphohydrolase | H2O + Nicotinate ribonucleotide => Phosphate + Nicotinate D-ribonucleoside | cytosol | 3.1.3.5 | OCPOBL_11920 | -
5'-ribonucleotide phosphohydrolase | H2O + 5'-Ribonucleotide => Phosphate + H+ + Ribonucleoside | cytosol | 3.1.3.5 | OCPOBL_11920 | -
5'-nucleotidase (dIMP) | H2O + dIMP => Phosphate + Deoxyinosine | cytosol | 3.1.3.5 | OCPOBL_11920 | -
nucleoside-triphosphatase (dITP) | H2O + dITP => Phosphate + H+ + dIDP | cytosol | 3.6.1.15 | - | -
nucleoside-triphosphatase (XTP) | H2O + XTP => Phosphate + H+ + XDP | cytosol | 3.6.1.15 | - | -
nucleoside triphosphate phosphohydrolase | H2O + dGTP => Phosphate + H+ + dGDP | cytosol | 3.6.1.15 | - | -
nucleoside triphosphate phosphohydrolase | H2O + dATP => Phosphate + H+ + dADP | cytosol | 3.6.1.15 | - | -
nucleoside triphosphate phosphohydrolase | H2O + dCTP => Phosphate + H+ + dCDP | cytosol | 3.6.1.15 | - | -
NUCLEOSIDE-TRIPHOSPHATASE-RXN | H2O + TTP => Phosphate + H+ + dTDP | cytosol | 3.6.1.15 | - | -

Genes: OCPOBL_09845, OCPOBL_09855, OCPOBL_16515, OCPOBL_17580, OCPOBL_00865, OCPOBL_00870, OCPOBL_01850, OCPOBL_01920, OCPOBL_02400, OCPOBL_02405, OCPOBL_03790, OCPOBL_08860, OCPOBL_08865, OCPOBL_10140, OCPOBL_10145, OCPOBL_10250, OCPOBL_15060, OCPOBL_16585, OCPOBL_17610, OCPOBL_24365, OCPOBL_24370, OCPOBL_25305, OCPOBL_25310, OCPOBL_28795, OCPOBL_11920, OCPOBL_18785

Subsystem: UTP and CTP dephosphorylation I